Fatty acid degradation - Rhizobium sp. 11515TR
KEGG pathway rhr00071
Organism: Rhizobium sp. 11515TR (Prokaryotes > Bacteria > Alphaproteobacteria > Rhizobium)
Derived from the reference map by orthology, which does not show that the pathway is active here.
Class: Metabolism > Lipid metabolism

## beta-Oxidation (module M00087, partly present)
(1) Palmitoyl-CoA => trans-Hexadec-2-enoyl-CoA. Palmitoyl-CoA + FAD <=> trans-Hexadec-2-enoyl-CoA + FADH2 (R01279, EC 1.3.8.7). Catalysed by acyl-CoA dehydrogenase: CKA34_01095, CKA34_17180, CKA34_20730.
(2) trans-Hexadec-2-enoyl-CoA <=> (S)-3-Hydroxyhexadecanoyl-CoA. (S)-3-Hydroxyhexadecanoyl-CoA <=> trans-Hexadec-2-enoyl-CoA + H2O (R04738, EC 4.2.1.17). Catalysed by enoyl-CoA hydratase: CKA34_05285; 3-hydroxyacyl-CoA dehydrogenase / enoyl-CoA hydratase / 3-hydroxybutyryl-CoA epimerase: CKA34_06150.
(3) (S)-3-Hydroxyhexadecanoyl-CoA <=> 3-Oxopalmitoyl-CoA. (S)-3-Hydroxyhexadecanoyl-CoA + NAD+ <=> 3-Oxopalmitoyl-CoA + NADH + H+ (R04737, EC 1.1.1.35). Catalysed by 3-hydroxyacyl-CoA dehydrogenase / enoyl-CoA hydratase / 3-hydroxybutyryl-CoA epimerase: CKA34_06150; 3-hydroxyacyl-CoA dehydrogenase: CKA34_17200.
(4) 3-Oxopalmitoyl-CoA <=> Tetradecanoyl-CoA + Acetyl-CoA. Reaction R03991. No gene is listed for this step.
(5) Tetradecanoyl-CoA => trans-Tetradec-2-enoyl-CoA. Tetradecanoyl-CoA + FAD <=> trans-Tetradec-2-enoyl-CoA + FADH2 (R03990, EC 1.3.8.7). Catalysed by acyl-CoA dehydrogenase: CKA34_01095, CKA34_17180, CKA34_20730.
(6) trans-Tetradec-2-enoyl-CoA <=> (S)-3-Hydroxytetradecanoyl-CoA. (S)-3-Hydroxytetradecanoyl-CoA <=> trans-Tetradec-2-enoyl-CoA + H2O (R04740, EC 4.2.1.17). Catalysed by enoyl-CoA hydratase: CKA34_05285; 3-hydroxyacyl-CoA dehydrogenase / enoyl-CoA hydratase / 3-hydroxybutyryl-CoA epimerase: CKA34_06150.
(7) (S)-3-Hydroxytetradecanoyl-CoA <=> 3-Oxotetradecanoyl-CoA. (S)-3-Hydroxytetradecanoyl-CoA + NAD+ <=> 3-Oxotetradecanoyl-CoA + NADH (R04739, EC 1.1.1.35). Catalysed by 3-hydroxyacyl-CoA dehydrogenase / enoyl-CoA hydratase / 3-hydroxybutyryl-CoA epimerase: CKA34_06150; 3-hydroxyacyl-CoA dehydrogenase: CKA34_17200.
(8) 3-Oxotetradecanoyl-CoA <=> Lauroyl-CoA + Acetyl-CoA. Reaction R03858. No gene is listed for this step.
(9) Lauroyl-CoA => 2-trans-Dodecenoyl-CoA. Lauroyl-CoA + FAD <=> 2-trans-Dodecenoyl-CoA + FADH2 (R03857, EC 1.3.8.7). Catalysed by acyl-CoA dehydrogenase: CKA34_01095, CKA34_17180, CKA34_20730.
(10) 2-trans-Dodecenoyl-CoA <=> (S)-3-Hydroxydodecanoyl-CoA. (S)-3-Hydroxydodecanoyl-CoA <=> 2-trans-Dodecenoyl-CoA + H2O (R04170, EC 4.2.1.17). Catalysed by enoyl-CoA hydratase: CKA34_05285; 3-hydroxyacyl-CoA dehydrogenase / enoyl-CoA hydratase / 3-hydroxybutyryl-CoA epimerase: CKA34_06150.
(11) (S)-3-Hydroxydodecanoyl-CoA <=> 3-Oxododecanoyl-CoA. (S)-3-Hydroxydodecanoyl-CoA + NAD+ <=> 3-Oxododecanoyl-CoA + NADH + H+ (R04741, EC 1.1.1.35). Catalysed by 3-hydroxyacyl-CoA dehydrogenase / enoyl-CoA hydratase / 3-hydroxybutyryl-CoA epimerase: CKA34_06150; 3-hydroxyacyl-CoA dehydrogenase: CKA34_17200.
(12) 3-Oxododecanoyl-CoA <=> Decanoyl-CoA + Acetyl-CoA. Reaction R04742. No gene is listed for this step.
(13) Decanoyl-CoA => trans-Dec-2-enoyl-CoA. Decanoyl-CoA + FAD <=> trans-Dec-2-enoyl-CoA + FADH2 (R04754, EC 1.3.8.7). Catalysed by acyl-CoA dehydrogenase: CKA34_01095, CKA34_17180, CKA34_20730.
(14) trans-Dec-2-enoyl-CoA <=> (S)-Hydroxydecanoyl-CoA. (S)-Hydroxydecanoyl-CoA <=> trans-Dec-2-enoyl-CoA + H2O (R04744, EC 4.2.1.17). Catalysed by enoyl-CoA hydratase: CKA34_05285; 3-hydroxyacyl-CoA dehydrogenase / enoyl-CoA hydratase / 3-hydroxybutyryl-CoA epimerase: CKA34_06150.
(15) (S)-Hydroxydecanoyl-CoA <=> 3-Oxodecanoyl-CoA. (S)-Hydroxydecanoyl-CoA + NAD+ <=> 3-Oxodecanoyl-CoA + NADH + H+ (R04743, EC 1.1.1.35). Catalysed by 3-hydroxyacyl-CoA dehydrogenase: CKA34_17200.
(16) 3-Oxodecanoyl-CoA <=> Octanoyl-CoA + Acetyl-CoA. Reaction R03778. No gene is listed for this step.
(17) Octanoyl-CoA => trans-Oct-2-enoyl-CoA. Octanoyl-CoA + FAD <=> trans-Oct-2-enoyl-CoA + FADH2 (R03777, EC 1.3.8.7). Catalysed by acyl-CoA dehydrogenase: CKA34_01095, CKA34_17180, CKA34_20730.
(18) trans-Oct-2-enoyl-CoA <=> (S)-3-Hydroxyoctanoyl-CoA. (S)-3-Hydroxyoctanoyl-CoA <=> trans-Oct-2-enoyl-CoA + H2O (R04746, EC 4.2.1.17). Catalysed by enoyl-CoA hydratase: CKA34_05285; 3-hydroxyacyl-CoA dehydrogenase / enoyl-CoA hydratase / 3-hydroxybutyryl-CoA epimerase: CKA34_06150.
(19) (S)-3-Hydroxyoctanoyl-CoA <=> 3-Oxooctanoyl-CoA. (S)-3-Hydroxyoctanoyl-CoA + NAD+ <=> 3-Oxooctanoyl-CoA + NADH + H+ (R04745, EC 1.1.1.35). Catalysed by 3-hydroxyacyl-CoA dehydrogenase / enoyl-CoA hydratase / 3-hydroxybutyryl-CoA epimerase: CKA34_06150; 3-hydroxyacyl-CoA dehydrogenase: CKA34_17200.
(20) 3-Oxooctanoyl-CoA <=> Hexanoyl-CoA + Acetyl-CoA. Reaction R04747. No gene is listed for this step.
(21) Hexanoyl-CoA => trans-Hex-2-enoyl-CoA. Hexanoyl-CoA + FAD <=> trans-Hex-2-enoyl-CoA + FADH2 (R04751, EC 1.3.8.1, 1.3.8.7). Catalysed by butyryl-CoA dehydrogenase: CKA34_29710; acyl-CoA dehydrogenase: CKA34_01095, CKA34_17180, CKA34_20730.
(22) trans-Hex-2-enoyl-CoA <=> (S)-Hydroxyhexanoyl-CoA. (S)-Hydroxyhexanoyl-CoA <=> trans-Hex-2-enoyl-CoA + H2O (R04749, EC 4.2.1.17). Catalysed by enoyl-CoA hydratase: CKA34_05285; 3-hydroxyacyl-CoA dehydrogenase / enoyl-CoA hydratase / 3-hydroxybutyryl-CoA epimerase: CKA34_06150.
(23) (S)-Hydroxyhexanoyl-CoA <=> 3-Oxohexanoyl-CoA. (S)-Hydroxyhexanoyl-CoA + NAD+ <=> 3-Oxohexanoyl-CoA + NADH + H+ (R04748, EC 1.1.1.35). Catalysed by 3-hydroxyacyl-CoA dehydrogenase / enoyl-CoA hydratase / 3-hydroxybutyryl-CoA epimerase: CKA34_06150; 3-hydroxyacyl-CoA dehydrogenase: CKA34_17200.
(24) 3-Oxohexanoyl-CoA <=> Butanoyl-CoA + Acetyl-CoA. Acetyl-CoA + Butanoyl-CoA <=> CoA + 3-Oxohexanoyl-CoA (R01177, EC 2.3.1.9). Catalysed by acetyl-CoA C-acetyltransferase: CKA34_00835, CKA34_01260, CKA34_06145, CKA34_29715.
(25) Butanoyl-CoA => Crotonoyl-CoA. Butanoyl-CoA + FAD <=> FADH2 + Crotonoyl-CoA (R01175, EC 1.3.8.1, 1.3.8.7). Catalysed by butyryl-CoA dehydrogenase: CKA34_29710; acyl-CoA dehydrogenase: CKA34_01095, CKA34_17180, CKA34_20730.
(26) Crotonoyl-CoA <=> (S)-3-Hydroxybutanoyl-CoA. (S)-3-Hydroxybutanoyl-CoA <=> Crotonoyl-CoA + H2O (R03026, EC 4.2.1.17). Catalysed by enoyl-CoA hydratase: CKA34_05285; 3-hydroxyacyl-CoA dehydrogenase / enoyl-CoA hydratase / 3-hydroxybutyryl-CoA epimerase: CKA34_06150.
(27) (S)-3-Hydroxybutanoyl-CoA <=> Acetoacetyl-CoA. (S)-3-Hydroxybutanoyl-CoA + NAD+ <=> Acetoacetyl-CoA + NADH + H+ (R01975, EC 1.1.1.35). Catalysed by 3-hydroxyacyl-CoA dehydrogenase / enoyl-CoA hydratase / 3-hydroxybutyryl-CoA epimerase: CKA34_06150; 3-hydroxyacyl-CoA dehydrogenase: CKA34_17200.
(28) Acetoacetyl-CoA <=> Acetyl-CoA. 2 Acetyl-CoA <=> CoA + Acetoacetyl-CoA (R00238, EC 2.3.1.9). Catalysed by acetyl-CoA C-acetyltransferase: CKA34_00835, CKA34_01260, CKA34_06145, CKA34_29715.

## Further reactions
- Hexadecanoic acid <=> Palmitoyl-CoA. ATP + Hexadecanoic acid + CoA <=> AMP + Palmitoyl-CoA + Diphosphate (R01280, EC 6.2.1.3). Catalysed by long-chain-fatty-acid---CoA ligase: CKA34_05825.
- (S)-3-Hydroxybutanoyl-CoA <=> (R)-3-Hydroxybutanoyl-CoA (R03276, EC 5.1.2.3). Catalysed by 3-hydroxyacyl-CoA dehydrogenase / enoyl-CoA hydratase / 3-hydroxybutyryl-CoA epimerase: CKA34_06150.
- Acyl-carrier protein + Long-chain fatty acid <=> Long-chain acyl-[acyl-carrier protein]. ATP + Long-chain fatty acid + Acyl-carrier protein <=> AMP + Diphosphate + Long-chain acyl-[acyl-carrier protein] (R01406, EC 6.2.1.20). Catalysed by acyl-[acyl-carrier-protein]-phospholipid O-acyltransferase / long-chain-fatty-acid--[acyl-carrier-protein] ligase: CKA34_23415.
- Primary alcohol <=> Aldehyde. Primary alcohol + NAD+ <=> Aldehyde + NADH + H+ (R00623, EC 1.1.1.1). Catalysed by alcohol dehydrogenase: CKA34_08280; S-(hydroxymethyl)glutathione dehydrogenase / alcohol dehydrogenase: CKA34_12945, CKA34_20105; alcohol dehydrogenase, propanol-preferring: CKA34_21375, CKA34_27475.
- Aldehyde <=> Fatty acid. Aldehyde + NAD+ + H2O <=> Fatty acid + NADH + H+ (R00631, EC 1.2.1.3). Catalysed by aldehyde dehydrogenase (NAD+): CKA34_23510, CKA34_29200, CKA34_30310.
- Oxidized rubredoxin => Reduced rubredoxin. 2 Reduced rubredoxin + NAD+ + H+ <=> 2 Oxidized rubredoxin + NADH (R02000, EC 1.18.1.3). Catalysed by 3-phenylpropionate/trans-cinnamate dioxygenase ferredoxin reductase component: CKA34_08870, CKA34_20135, CKA34_26575.

## Modules complete in this genome
- beta-Oxidation, acyl-CoA synthesis (M00086)
